One subsystem of AGORA2 Acinetobacter baumannii OIFC180, a genome-scale metabolic model of Acinetobacter baumannii OIFC180, version 2.01: 8 reactions and 10 genes.

1. Acetoacetyl Coenzyme A:Acetate Coa-Transferase, EC 6.2.1.16
   Acetoacetate + ATP + CoA => Acetoacetyl-CoA + AMP + Diphosphate  (cytosol)
   Genes: (ACIN5180_RS05435 or ACIN5180_RS19855) or (unknown gene and (ACIN5180_RS19855 or ACIN5180_RS20735 or ACIN5180_RS05435))

2. Acetate Coenzyme A Ligase (ADP-Forming), EC 6.2.1.13
   ATP + CoA + Propionate => ADP + phosphate + Propanoyl-CoA  (cytosol)
   Genes: ACIN5180_RS06280 and unknown gene

3. 2-Methylcitrate Synthase, EC 2.3.3.5
   H2O + Oxaloacetate + Propanoyl-CoA => 2-methylcitrate(3-) + CoA + H+  (cytosol)
   Genes: ACIN5180_RS22500

4. 2-methylcitrate dehydratase, EC 4.2.1.79
   2-methylcitrate(3-) => (Z)-but-2-ene-1,2,3-tricarboxylate + H2O  (cytosol)
   Genes: ACIN5180_RS22505

5. 2-Methylisocitrate Dehydratase, EC 4.2.1.99
   (Z)-but-2-ene-1,2,3-tricarboxylate + H2O <=> (2S,3R)-3-hydroxybutane-1,2,3-tricarboxylate  (cytosol)
   Genes: ACIN5180_RS15800

6. methylisocitrate lyase, EC 4.1.3.30
   (2S,3R)-3-hydroxybutane-1,2,3-tricarboxylate <=> Pyruvate + Succinate  (cytosol)
   Genes: ACIN5180_RS22495

7. Phosphate acetyltransferase, EC 2.3.1.8
   phosphate + Propanoyl-CoA => CoA + Propanoyl phosphate  (cytosol)
   Genes: ACIN5180_RS19445

8. Propionate kinase, EC 2.7.2.1
   ADP + Propanoyl phosphate <=> ATP + Propionate  (cytosol)
   Genes: ACIN5180_RS19440

Subsystem: Propanoate metabolism